AGORA2 Enterococcus faecium E1576: Aminosugar metabolism
Organism: Enterococcus faecium E1576
12 reactions and 11 genes.

reaction | equation | compartment | EC | gene rule | PMID
ACGAMK: N-Acetylglucosamine Kinase | N-acetyl-D-glucosamine + ATP -> N-acetyl-D-glucosamine 6-phosphate(2-) + ADP + H+ | cytosol | 2.7.1.59 | - | -
AGDC: N-Acetylglucosamine-6-Phosphate Deacetylase | N-acetyl-D-glucosamine 6-phosphate(2-) + H2O -> Acetate + D-Glucosamine 6-phosphate | cytosol | 3.5.1.25 | OIA_RS12820 | -
G6PDA: Glucosamine-6-Phosphate Deaminase | D-Glucosamine 6-phosphate + H2O -> D-Fructose 6-phosphate + Ammonium | cytosol | 3.5.99.6 | OIA_RS14360 | -
GF6PTA: Glutamine-Fructose-6-Phosphate Transaminase | D-Fructose 6-phosphate + L-glutamine -> D-Glucosamine 6-phosphate + L-glutamate | cytosol | 2.6.1.16 | 1138899.3.495.peg | -
AMANAPEr: N-acetylmannosamine 6-phosphate epimerase | N-acetyl-D-mannosamine 6-phosphate(2-) <-> N-acetyl-D-glucosamine 6-phosphate(2-) | cytosol | 5.1.3.9 | OIA_RS08965 | -
UAGDP: UDP-N-Acetylglucosamine Diphosphorylase | N-Acetyl-D-glucosamine 1-phosphate + H+ + UTP -> Diphosphate + UDP-N-acetyl-alpha-D-glucosamine(2-) | cytosol | 2.7.7.23 | 1138899.3.2178_5_4.peg | -
UAG2E: UDP-N-acetylglucosamine 2-epimerase | UDP-N-acetyl-alpha-D-glucosamine(2-) <-> UDP-N-acetyl-D-mannosamine | cytosol | 5.1.3.14 | OIA_RS07145 | -
UACMAMAT: beta-1,4-N-acetylmannosaminyltransferase | UDP-N-acetyl-D-mannosamine + Undecaprenyl diphospho N-acetyl-glucosamine <-> N-Acetyl-beta-D-mannosaminyl-1,4-N-acetyl-D- glucosaminyldiphosphoundecaprenol + H+ + UDP | cytosol | 2.4.1.187 | - | -
UAG2EMA: UDP-N-acetyl-D-glucosamine 2-epimerase (Hydrolysis) | H2O + UDP-N-acetyl-alpha-D-glucosamine(2-) <-> N-acetyl-D-mannosamine + H+ + UDP | cytosol | 3.2.1.183, 5.1.3.14, 5.1.3.7 | OIA_RS07145 | -
AMANK: N-Acetyl-D-Mannosamine Kinase | N-acetyl-D-mannosamine + ATP -> N-acetyl-D-mannosamine 6-phosphate(2-) + ADP + H+ | cytosol | 2.7.1.60 | OIA_RS06740 | -
UAG4E: UDP-N-Acetylglucosamine 4-Epimerase | UDP-N-acetyl-alpha-D-glucosamine(2-) <-> UDP-N-acetyl-D-galactosamine(2-) | cytosol | 5.1.3.7 | OIA_RS07785 or OIA_RS15640 | -
UAGCVT_r: UDP-N-acetylglucosamine 1-carboxyvinyltransferase (EC 2.5.1.7) | Phosphoenolpyruvate + UDP-N-acetyl-alpha-D-glucosamine(2-) <-> phosphate + UDP-N-acetyl-3-O-(1-carboxyvinyl)-D-glucosamine | cytosol | 2.5.1.7 | OIA_RS06720 or OIA_RS16275 | -